Cardiolipin Biosynthesis CL(16:0/22:6(4Z,7Z,10Z,13Z,16Z,19Z)/18:2(9Z,12Z)/18:2(9Z,12Z)) (SMP0068916, PW069929)

Organism: Mus musculus
Category: Metabolic

Description
Cardiolipin (CL) is an important component of the inner mitochondrial membrane where it constitutes about 20% of the total lipid composition. It is essential for the optimal function of numerous enzymes that are involved in mitochondrial energy metabolism (Wikipedia). Cardiolipin biosynthesis occurs mainly in the mitochondria, but there also exists an alternative synthesis route for CDP-diacylglycerol that takes place in the endoplasmic reticulum. This second route may supplement this pathway. All membrane-localized enzymes are coloured dark green in the image. First, dihydroxyacetone phosphate (or glycerone phosphate) from glycolysis is used by the cytosolic enzyme glycerol-3-phosphate dehydrogenase [NAD(+)] to synthesize sn-glycerol 3-phosphate. Second, the mitochondrial outer membrane enzyme glycerol-3-phosphate acyltransferase esterifies an acyl-group to the sn-1 position of sn-glycerol 3-phosphate to form 1-acyl-sn-glycerol 3-phosphate (lysophosphatidic acid or LPA). Third, the enzyme 1-acyl-sn-glycerol-3-phosphate acyltransferase converts LPA into phosphatidic acid (PA or 1,2-diacyl-sn-glycerol 3-phosphate) by esterifying an acyl-group to the sn-2 position of the glycerol backbone. PA is then transferred to the inner mitochondrial membrane to continue cardiolipin synthesis. Fourth, magnesium-dependent phosphatidate cytidylyltransferase catalyzes the conversion of PA into CDP-diacylglycerol. Fifth, CDP-diacylglycerol--glycerol-3-phosphate 3-phosphatidyltransferase synthesizes phosphatidylglycerophosphate (PGP). Sixth, phosphatidylglycerophosphatase and protein-tyrosine phosphatase dephosphorylates PGP to form phosphatidylglycerol (PG). Last, cardiolipin synthase catalyzes the synthesis of cardiolipin by transferring a phosphatidyl group from a second CDP-diacylglycerol to PG. It requires a divalent metal cation cofactor.

Proteins
Glycerol-3-phosphate acyltransferase 1, mitochondrial (Gpam, Q61586); Phosphatidylglycerophosphatase and protein-tyrosine phosphatase 1 (Ptpmt1, Q66GT5); CDP-diacylglycerol--glycerol-3-phosphate 3-phosphatidyltransferase, mitochondrial (Pgs1, Q8BHF7); Phosphatidate cytidylyltransferase 2 (Cds2, Q99L43); 1-acyl-sn-glycerol-3-phosphate acyltransferase epsilon (Agpat5, Q9D1E8); Cardiolipin synthase (CMP-forming) (Crls1, Q80ZM8); Glycerol-3-phosphate dehydrogenase [NAD(+)], cytoplasmic (Gpd1, P13707)

Metabolites
CDP-DG(16:0/22:6(4Z,7Z,10Z,13Z,16Z,19Z)); CDP-DG(18:2(9Z,12Z)/18:2(9Z,12Z)); CL(16:0/22:6(4Z,7Z,10Z,13Z,16Z,19Z)/18:2(9Z,12Z)/18:2(9Z,12Z)); Coenzyme A; Cytidine monophosphate; Cytidine triphosphate; Dihydroxyacetone phosphate; Docosahexaenoyl-CoA; Glycerol 3-phosphate; Hydrogen Ion; LPA(16:0/0:0); NAD; NADH; PA(16:0/22:6(4Z,7Z,10Z,13Z,16Z,19Z)); PG(16:0/22:6(4Z,7Z,10Z,13Z,16Z,19Z)); PGP(16:0/22:6(4Z,7Z,10Z,13Z,16Z,19Z)); Palmityl-CoA; Phosphate; Pyrophosphate; Water

Reactions and transport
1. NADH + Dihydroxyacetone phosphate + Hydrogen Ion => NAD + Glycerol 3-phosphate; catalysed by Glycerol-3-phosphate dehydrogenase [NAD(+)], cytoplasmic (Gpd1)
2. Palmityl-CoA + Glycerol 3-phosphate => Coenzyme A + LPA(16:0/0:0); catalysed by Glycerol-3-phosphate acyltransferase 1, mitochondrial (Gpam)
3. Docosahexaenoyl-CoA + LPA(16:0/0:0) => Coenzyme A + PA(16:0/22:6(4Z,7Z,10Z,13Z,16Z,19Z)); catalysed by 1-acyl-sn-glycerol-3-phosphate acyltransferase epsilon (Agpat5)
4. Transport: PA(16:0/22:6(4Z,7Z,10Z,13Z,16Z,19Z)) [Mitochondrial Outer Membrane] => PA(16:0/22:6(4Z,7Z,10Z,13Z,16Z,19Z)) [Mitochondrial Inner Membrane]
5. Cytidine triphosphate + PA(16:0/22:6(4Z,7Z,10Z,13Z,16Z,19Z)) => CDP-DG(16:0/22:6(4Z,7Z,10Z,13Z,16Z,19Z)) + Pyrophosphate; catalysed by Phosphatidate cytidylyltransferase 2 (Cds2); EC 2.7.7.41
6. CDP-DG(16:0/22:6(4Z,7Z,10Z,13Z,16Z,19Z)) + Glycerol 3-phosphate => Cytidine monophosphate + PGP(16:0/22:6(4Z,7Z,10Z,13Z,16Z,19Z)); catalysed by CDP-diacylglycerol--glycerol-3-phosphate 3-phosphatidyltransferase, mitochondrial (Pgs1); EC 2.7.8.5
7. Water + PGP(16:0/22:6(4Z,7Z,10Z,13Z,16Z,19Z)) => PG(16:0/22:6(4Z,7Z,10Z,13Z,16Z,19Z)) + Phosphate; catalysed by Phosphatidylglycerophosphatase and protein-tyrosine phosphatase 1 (Ptpmt1)
8. CDP-DG(18:2(9Z,12Z)/18:2(9Z,12Z)) + PG(16:0/22:6(4Z,7Z,10Z,13Z,16Z,19Z)) => Cytidine monophosphate + CL(16:0/22:6(4Z,7Z,10Z,13Z,16Z,19Z)/18:2(9Z,12Z)/18:2(9Z,12Z)); catalysed by Cardiolipin synthase (CMP-forming) (Crls1)

Linked pathways
Glycolysis via Dihydroxyacetone phosphate